output_orthofinder_from_UTI89 (PaulineGHG/aucomana): anaerobic energy metabolism (invertebrates, mitochondrial)
Organism: an organism or community that the file does not name
6 reactions and 10 genes.

reaction | equation | compartment | EC | gene rule | PMID
1.1.1.39-RXN: NAD-dependent malic enzyme | (S)-malate + NAD+ -> pyruvate + CO2 + NADH | cytosol | - | SF1746 | -
PYRUVDEH-RXN: pyruvate dehydrogenase | pyruvate + CoA + NAD+ -> acetyl-CoA + CO2 + NADH | cytosol | - | (SF0826) or (SF0112) | -
FUMHYDR-RXN: fumarate hydratase class II | (S)-malate <-> H2O + fumarate | cytosol | - | (SF1635) or (SF4101) or (SF1634) | -
RXN-14963: flavoprotein subunit of fumarate reductase | a rhodoquinol + fumarate -> a rhodoquinone + succinate | cytosol | - | SF4312 | -
SUCCCOASYN-RXN: succinyl-CoA synthetase | succinate + CoA + ATP <-> succinyl-CoA + ADP + phosphate | cytosol | - | (SF0568) or (SF0569) or (SF0568) | -
METHYLMALONYL-COA-MUT-RXN: putative conserved protein | (R)-methylmalonyl-CoA <-> succinyl-CoA | cytosol | - | SF2902 | -